SRR9275259.asm1 (Gibbons-Lab/2021_microbiome_course_data): Methylglyoxal Metabolism
Organism: an organism or community that the file does not name
5 reactions and 7 genes.
The model file names no subsystems; reactions are grouped by the subsystem or pathway that their identifiers have in BiGG, VMH, KEGG or MetaCyc, so a group may be only a fragment of its pathway.

reaction | equation | compartment | EC | gene rule | PMID
MGSA: Methylglyoxal synthase | Dihydroxyacetone phosphate => Methylglyoxal + Phosphate | cytosol | 4.2.3.3 | k141_183_134 (can also be spontaneous) | -
ALR2: Aldose reductase (methylglyoxal) | H+ + Methylglyoxal + NADPH => Acetol cytosol + NADP+ | cytosol | 1.1.1.- | k141_1464_135 or k141_1527_26 or k141_475_2 or k141_598_193 | -
LALDO2x: D-Lactaldehyde:NAD+ 1-oxidoreductase | H+ + Methylglyoxal + NADH => D-Lactaldehyde + NAD+ | cytosol | 1.1.1.78, 1.1.1.79 | k141_1464_135 | -
LCARR: Lacaldehyde reductase (R-propane-1,2-diol forming) | H+ + D-Lactaldehyde + NADH <=> (R)-Propane-1,2-diol + NAD+ | cytosol | 1.1.1.77 | k141_1464_135 or k141_1527_97 | -
LALDO3: L-Lactaldehyde:NADP+ 1-oxidoreductase | H+ + Methylglyoxal + NADPH => L-Lactaldehyde + NADP+ | cytosol | 1.1.1.283, 1.2.1.49 | k141_1464_136 | -